One subsystem of 479437.5 (emmamglass/Bacterial_Pathogens_GENRE_Database), a genome-scale metabolic model of Eggerthella lenta DSM 2243: 10 reactions and 11 genes.
The model file names no subsystems; reactions are grouped by the subsystem or pathway that their identifiers have in BiGG, VMH, KEGG or MetaCyc, so a group may be only a fragment of its pathway.
Gene identifiers with a prefix, such as ele:Elen_0073, appear to be sequence matches in KEGG and can belong to other species.

1. 5-Formyltetrahydrofolate Cyclo-Ligase, EC 6.3.3.2
   ATP + 5-Formyltetrahydrofolate -> ADP + Phosphate + 5-10-Methenyltetrahydrofolate  (cytosol)
   Genes: ele:Elen_0073

2. Methenyltetrahydrofolate Cyclohydrolase, EC 3.5.4.9
   H+ + 10-Formyltetrahydrofolate <-> 5-10-Methenyltetrahydrofolate + H2O  (cytosol)
   Genes: ele:Elen_2861

3. Methylenetetrahydrofolate Dehydrogenase (Nadp+), EC 1.5.1.5
   NADPH + 5-10-Methenyltetrahydrofolate <-> NADP + 5-10-Methylenetetrahydrofolate  (cytosol)
   Genes: ele:Elen_2861

4. 5-Methyltetrahydrofolate:Nad+ Oxidoreductase, EC 1.5.1.20
   NADH + H+ + 5-10-Methylenetetrahydrofolate <-> NAD + 5-Methyltetrahydrofolate  (cytosol)
   Genes: bbar:RHAL1_02630 or gpa:GPA_07170

5. 5,10-methylenetetrahydrofolate reductase (FADH)-(NADP), EC 1.5.1.20
   NADPH + H+ + 5-10-Methylenetetrahydrofolate <-> NADP + 5-Methyltetrahydrofolate  (cytosol)
   Genes: bbar:RHAL1_02630 or gpa:GPA_07170

6. 5-Formiminotetrahydrofolate ammonia-lyase (cyclizing), EC 4.3.1.4
   5-Formiminotetrahydrofolate + 2 H+ <-> NH3 + 5-10-Methenyltetrahydrofolate  (cytosol)
   Genes: ttr:Tter_0694

7. N2-Formyl-N1-(5-phospho-D-ribosyl)glycinamide formyltransferase, EC 2.1.2.2
   2 H+ + Tetrahydrofolate + N-Formyl-GAR <-> H2O + 5-10-Methenyltetrahydrofolate + GAR  (cytosol)
   Genes: ele:Elen_0726

8. 5-Formyltetrahydrofolate:L-glutamate N-formiminotransferase, EC 2.1.2.5
   L-Glutamate + 5-Formyltetrahydrofolate -> N-Formyl-L-glutamate + H+ + Tetrahydrofolate  (cytosol)
   Genes: ttr:Tter_0694

9. 10-Formyltetrahydrofolate:L-methionyl-tRNA N-formyltransferase, EC 2.1.2.9
   10-Formyltetrahydrofolate + L-Methionyl-tRNA <-> Tetrahydrofolate + N-Formylmethionyl-tRNA + H+  (cytosol)
   Genes: ele:Elen_1712 or eat:EAT1b_2867 or srg:XF24_00311 or exm:U719_10860

10. Formate--Tetrahydrofolate Ligase, EC 6.3.4.3
   ATP + Formate + Tetrahydrofolate <-> ADP + Phosphate + 10-Formyltetrahydrofolate  (cytosol)
   Genes: ele:Elen_2864

Subsystem: One carbon pool by folate